290847.5 (emmamglass/PATHGENN): Tryptophan metabolism
Organism: Helicobacter pylori 51
3 reactions and 4 genes.
The model file names no subsystems; reactions are grouped by the subsystem or pathway that their identifiers have in BiGG, VMH, KEGG or MetaCyc, so a group may be only a fragment of its pathway.
Gene identifiers with a prefix, such as vei:Veis_0353, appear to be sequence matches in KEGG and can belong to other species.

1. Indole Acetamide Hydrolase, EC 3.5.1.4
   Indole-3-acetamide + H2O => Indoleacetate + NH3  (cytosol)
   Genes: vei:Veis_0353 or hpa:HPAG1_0296

2. Hydorogen-peroxide:hydrogen-peroxide oxidoreductase, EC 1.11.1.21, 1.11.1.6
   2 3-Hydroxyanthranilate + 4 O2 => 2 O2- + Cinnavalininate + 2 H2O2 + 2 H+  (cytosol)
   Genes: hpd:KHP_0457 or hpd:KHP_0449

3. R08609, EC 2.5.1.-
   indol => Indoleacetate  (cytosol)

Genes: vei:Veis_0353, hpa:HPAG1_0296, hpd:KHP_0457, hpd:KHP_0449